One subsystem of Path2Models BMID000000142192, a genome-scale metabolic model of Shewanella baltica BA175: 10 reactions and 9 genes.
The model assigns no subsystems; reactions are grouped by the KEGG pathway of their KEGG reaction, so a group may be only a fragment of its pathway. Arrows are two-way because the pipeline did not curate directions.

reaction | equation | compartment | EC | gene rule | PMID
4-aminobutanal:NAD+ 1-oxidoreductase | H2O + 4-ammoniobutanal + NAD(+) <=> 2 H(+) + NADH(2-) + 4-aminobutanoate | intracellular | 1.2.1.-, 1.2.1.19, 1.2.1.3 | Sbal175_3996 | -
3-Oxopropanoate:NAD+ oxidoreductase (decarboxylating, CoA-acetylating) | CoA + 3-oxopropanoate + NAD(+) <=> NADH(2-) + CO(2) + acetyl-CoA(4-) | intracellular | 1.2.1.-, 1.2.1.18, 1.2.1.27 | Sbal175_2835 or Sbal175_3180 | -
3-Oxopropanoate:NADP+ oxidoreductase (decarboxylating, CoA-acetylating) | CO(2) + acetyl-CoA(4-) + NADPH <=> CoA + 3-oxopropanoate + NADP(+) | intracellular | 1.2.1.-, 1.2.1.18 | Sbal175_2835 or Sbal175_3180 | -
L-Alanine:3-oxopropanoate aminotransferase | 3-oxopropanoate + L-alanine zwitterion <=> beta-alanine zwitterion + pyruvate | intracellular | 2.6.1.18 | Sbal175_3179 | -
(R)-Pantoate:beta-alanine ligase (AMP-forming) | H(+) + diphosphate(3-) + AMP + (R)-pantothenate <=> beta-alanine zwitterion + ATP + (R)-pantoate | intracellular | 6.3.2.1 | Sbal175_0870 | -
L-aspartate 1-carboxy-lyase (beta-alanine-forming) | H(+) + L-aspartate(1-) <=> CO(2) + beta-alanine zwitterion | intracellular | 4.1.1.11, 4.1.1.15 | Sbal175_2759 | -
3-aminopropanal:NAD+ oxidoreductase | H2O + 3-ammoniopropanal + NAD(+) <=> 2 H(+) + NADH(2-) + beta-alanine zwitterion | intracellular | 1.2.1.-, 1.2.1.19, 1.2.1.3, 1.2.1.5, 1.2.1.8 | Sbal175_3996 | -
beta-alanine:2-oxoglutarate aminotransferase | 3-oxopropanoate + L-glutamate <=> beta-alanine zwitterion + 2-oxoglutarate | intracellular | 2.6.1.19, 2.6.1.55 | Sbal175_3179 | -
S-adenosylmethioninamine:spermidine 3-aminopropyltransferase | H(+) + 5'-S-methyl-5'-thioadenosine + spermine(4+) <=> spermidine(3+) + S-adenosylmethioninaminium | intracellular | 2.5.1.16, 2.5.1.22 | Sbal175_0918 | -
3-Hydroxypropionyl-CoA hydro-lyase | H2O + acryloyl-CoA(4-) <=> 3-hydroxypropanoyl-CoA(4-) | intracellular | 4.2.1.116, 4.2.1.17 | Sbal175_0020 or Sbal175_1592 | -

Subsystem: beta-Alanine metabolism